EMBL GEMs Morganella morganii subsp morganii KT: Histidine metabolism
Organism: Morganella morganii subsp morganii KT
10 reactions and 10 genes.
The model file names no subsystems; reactions are grouped by the subsystem or pathway that their identifiers have in BiGG, VMH, KEGG or MetaCyc, so a group may be only a fragment of its pathway.

1. Phosphoribosylpyrophosphate synthetase (PRPPS), EC 2.7.6.1
   ATP + Alpha-D-Ribose 5-phosphate <-> AMP + H+ + 5-Phospho-alpha-D-ribose 1-diphosphate  (cytosol)
   Genes: WP_004237329.1

2. ATP phosphoribosyltransferase (ATPPRT), EC 2.4.2.17
   ATP + 5-Phospho-alpha-D-ribose 1-diphosphate -> Diphosphate + 1-(5-Phosphoribosyl)-ATP  (cytosol)
   Genes: WP_004241717.1

3. Phosphoribosyl-ATP pyrophosphatase (PRATPP), EC 3.6.1.31
   H2O + 1-(5-Phosphoribosyl)-ATP -> H+ + Diphosphate + 1-(5-Phosphoribosyl)-AMP  (cytosol)
   Genes: WP_004235765.1

4. Phosphoribosyl-AMP cyclohydrolase (PRAMPC), EC 3.5.4.19
   H2O + 1-(5-Phosphoribosyl)-AMP -> 1-(5-Phosphoribosyl)-5-[(5-phosphoribosylamino)methylideneamino]imidazole-4-carboxamide  (cytosol)
   Genes: WP_004235765.1

5. 1-(5-phosphoribosyl)-5-[(5-phosphoribosylamino)methylideneamino)imidazole-4-carboxamide isomerase (PRMICI), EC 5.3.1.16
   1-(5-Phosphoribosyl)-5-[(5-phosphoribosylamino)methylideneamino]imidazole-4-carboxamide <-> 5-[(5-phospho-1-deoxyribulos-1-ylamino)methylideneamino]-1-(5-phosphoribosyl)imidazole-4-carboxamide  (cytosol)
   Genes: WP_004235767.1

6. Imidazole-glycerol-3-phosphate synthase (IG3PS), EC 4.1.3.-
   L-Glutamine + 5-[(5-phospho-1-deoxyribulos-1-ylamino)methylideneamino]-1-(5-phosphoribosyl)imidazole-4-carboxamide -> 5-Amino-1-(5-Phospho-D-ribosyl)imidazole-4-carboxamide + D-erythro-1-(Imidazol-4-yl)glycerol 3-phosphate + L-Glutamate + H+  (cytosol)
   Genes: WP_004235766.1 and WP_004235768.1

7. Imidazoleglycerol-phosphate dehydratase (IGPDH), EC 4.2.1.19
   D-erythro-1-(Imidazol-4-yl)glycerol 3-phosphate -> H2O + 3-(Imidazol-4-yl)-2-oxopropyl phosphate  (cytosol)
   Genes: WP_004235769.1

8. Histidinol-phosphate transaminase (HSTPT), EC 2.6.1.9
   L-Glutamate + 3-(Imidazol-4-yl)-2-oxopropyl phosphate -> 2-Oxoglutarate + L-Histidinol phosphate  (cytosol)
   Genes: WP_004235770.1 or WP_004238094.1

9. Histidinol-phosphatase (HISTP), EC 3.1.3.15
   H2O + L-Histidinol phosphate -> L-Histidinol + Phosphate  (cytosol)
   Genes: WP_004235769.1

10. Histidinol dehydrogenase (HISTD), EC 1.1.1.23
   H2O + L-Histidinol + 2 NAD+ -> 3 H+ + L-Histidine + 2 NADH  (cytosol)
   Genes: WP_032098906.1

Genes: WP_004241717.1, WP_032098906.1, WP_004235769.1, WP_004235770.1, WP_004238094.1, WP_004235766.1, WP_004235768.1, WP_004235765.1, WP_004235767.1, WP_004237329.1